Lysine biosynthesis in an organism or community that the file does not name
Subsystem of Ochrobactrum_A_rhizosphaerae_MAG_03__testmultiplegenomes.RAST.fbamodel (TheMEMOLab/SalmonMicrobialGenomeAtlas_SMGA), a genome-scale metabolic model of an organism or community that the file does not name. It holds 13 reactions and 10 genes.
The model file names no subsystems; reactions are grouped by the subsystem or pathway that their identifiers have in BiGG, VMH, KEGG or MetaCyc, so a group may be only a fragment of its pathway.

1. rxn03012 (rxn03012_c0), EC 3.5.99.-
   L-2-Amino-6-oxopimelate => H2O + H+ + tetrahydrodipicolinate  (cytosol_0)
   Genes: unknown gene

2. Succinyl CoA 2 3 4 5 tetrahydropyridine 2 6 dicarboxylate N succinyltransferase (rxn03031_c0), EC 2.3.1.117
   H2O + Succinyl-CoA + tetrahydrodipicolinate => CoA + N-Succinyl-L-2-amino-6-oxopimelate  (cytosol_0)
   Genes: Ochrobactrum_A_rhizosphaerae_MAG_03__testmultiplegenomes.RAST.CDS.855

3. N Succinyl L 2 6 diaminoheptanedioate 2 oxoglutarate amino transferase (rxn03087_c0), EC 2.6.1.17
   L-Glutamate + N-Succinyl-L-2-amino-6-oxopimelate => N-Succinyl-L-2,6-diaminopimelate + 2-Oxoglutarate  (cytosol_0)
   Genes: unknown gene

4. L-2-Aminoadipate:2-oxoglutarate aminotransferase (rxn01423_c0), EC 2.6.1.39
   2-Oxoglutarate + L-2-Aminoadipate <=> L-Glutamate + 2-Oxoadipate  (cytosol_0)
   Genes: Ochrobactrum_A_rhizosphaerae_MAG_03__testmultiplegenomes.RAST.CDS.1765

5. N-Succinyl-LL-2,6-diaminoheptanedioate amidohydrolase (rxn01973_c0), EC 3.5.1.18
   H2O + N-Succinyl-L-2,6-diaminopimelate <=> Succinate + LL-2,6-Diaminopimelate  (cytosol_0)
   Genes: Ochrobactrum_A_rhizosphaerae_MAG_03__testmultiplegenomes.RAST.CDS.851

6. LL-2,6-Diaminoheptanedioate 2-epimerase (rxn01974_c0), EC 5.1.1.7
   LL-2,6-Diaminopimelate <=> meso-2,6-Diaminopimelate  (cytosol_0)
   Genes: Ochrobactrum_A_rhizosphaerae_MAG_03__testmultiplegenomes.RAST.CDS.2006

7. UDP N acetylmuramoyl L alanyl D glutamate L meso 2 6 diaminoheptanedioate gamma ligase ADP forming (rxn02011_c0), EC 6.3.2.13
   ATP + meso-2,6-Diaminopimelate + UDP-N-acetylmuramoyl-L-alanyl-D-glutamate => ADP + Phosphate + H+ + UDP-N-acetylmuramoyl-L-alanyl-D-gamma-glutamyl-meso-2-6-diaminopimelate  (cytosol_0)
   Genes: Ochrobactrum_A_rhizosphaerae_MAG_03__testmultiplegenomes.RAST.CDS.3190

8. UDP N acetylmuramoyl L alanyl D glutamyl meso 2 6 diaminoheptanedioate D alanyl D alanine ligaseADP forming (rxn03164_c0), EC 6.3.2.10, 6.3.2.15
   ATP + Ala-Ala + UDP-N-acetylmuramoyl-L-alanyl-D-gamma-glutamyl-meso-2-6-diaminopimelate => ADP + Phosphate + H+ + UDP-N-acetylmuramoyl-L-alanyl-D-glutamyl-6-carboxy-L-lysyl-D-alanyl- D-alanine  (cytosol_0)
   Genes: Ochrobactrum_A_rhizosphaerae_MAG_03__testmultiplegenomes.RAST.CDS.3191

9. meso 2 6 diaminoheptanedioate carboxy lyase L lysine forming (rxn00313_c0), EC 4.1.1.20
   H+ + meso-2,6-Diaminopimelate => CO2 + L-Lysine  (cytosol_0)
   Genes: Ochrobactrum_A_rhizosphaerae_MAG_03__testmultiplegenomes.RAST.CDS.333

10. 2,3,4,5-Tetrahydrodipicolinate:NADP+ oxidoreductase (rxn02929_c0), EC 1.3.1.26
   NADP + tetrahydrodipicolinate <=> NADPH + H+ + Dihydrodipicolinate  (cytosol_0)
   Genes: Ochrobactrum_A_rhizosphaerae_MAG_03__testmultiplegenomes.RAST.CDS.833

11. 2,3,4,5-tetrahydrodipicolinate:NADP+ 4-oxidoreductase (rxn39452_c0)
   H2O + NADP + tetrahydrodipicolinate <=> NADPH + H+ + (2S,4S)-4-Hydroxy-2,3,4,5-tetrahydrodipicolinate  (cytosol_0)
   Genes: Ochrobactrum_A_rhizosphaerae_MAG_03__testmultiplegenomes.RAST.CDS.833

12. L-aspartate-4-semialdehyde hydro-lyase [adding pyruvate and cyclizing; (2S,4S)-4-hydroxy-2,3,4,5-tetrahydrodipicolinate-forming] (rxn40037_c0), EC 4.3.3.7
   Pyruvate + L-Aspartate4-semialdehyde <=> H2O + H+ + (2S,4S)-4-Hydroxy-2,3,4,5-tetrahydrodipicolinate  (cytosol_0)
   Genes: Ochrobactrum_A_rhizosphaerae_MAG_03__testmultiplegenomes.RAST.CDS.1945 or Ochrobactrum_A_rhizosphaerae_MAG_03__testmultiplegenomes.RAST.CDS.171

13. 2,3,4,5-tetrahydrodipicolinate:NAD+ 4-oxidoreductase (rxn39451_c0), EC 1.17.1.8
   H2O + NAD + tetrahydrodipicolinate <=> NADH + H+ + (2S,4S)-4-Hydroxy-2,3,4,5-tetrahydrodipicolinate  (cytosol_0)
   Genes: Ochrobactrum_A_rhizosphaerae_MAG_03__testmultiplegenomes.RAST.CDS.833